Generated by homology with MetaCyc database (JunGeng/Microbiota-D3): tetrahydrofolate biosynthesis
Organism: Haemophilus haemolyticus
3 reactions and 3 genes.

reaction | equation | compartment | EC | gene rule | PMID
(2-amino-4-hydroxy-7,8-dihydropteridin-6-yl)methyl-diphosphate:4-aminobenzoate 2-amino-4-hydroxydihydropteridine-6-methenyltransferase;dihydropteroate synthase | (7,8-dihydropterin-6-yl)methyl diphosphate + 4-aminobenzoate -> 7,8-dihydropteroate + diphosphate | system | 2.5.1.15 | WP_005644882.1 | -
dihydrofolate synthetase;folylpolyglutamate synthase | 7,8-dihydropteroate + ATP + L-glutamate -> ADP + 7,8-dihydrofolate monoglutamate + H+ + phosphate | system | 6.3.2.12 | WP_075564398.1 | -
dihydrofolate reductase | DIHYDROFOLATE-GLU-N + NADPH + H+ -> NADP+ + H4PteGlun | system | 1.5.1.3 | WP_005647059.1 | -

Genes: WP_005644882.1, WP_075564398.1, WP_005647059.1